A KEGG organism pathway
Organism: Streptomyces sp. Go-475 (Prokaryotes > Bacteria > Actinomycetota > Streptomyces)
The steps and any description are KEGG's general ones. This genome's genes are matched to them by orthology.
Only part of this genome's gene assignments is listed here.

[Reaction sequence 1 (genes listed for only part of it)]
(1) 2-Oxoglutarate + Enzyme N6-(lipoyl)lysine => [Dihydrolipoyllysine-residue succinyltransferase] S-succinyldihydrolipoyllysine. 2-Oxoglutarate + Thiamin diphosphate <=> 3-Carboxy-1-hydroxypropyl-ThPP + CO2 (R00621, EC 1.2.4.2). Catalysed by multifunctional 2-oxoglutarate metabolism enzyme: kgd (C1703_26530). Then: 3-Carboxy-1-hydroxypropyl-ThPP + Enzyme N6-(lipoyl)lysine <=> [Dihydrolipoyllysine-residue succinyltransferase] S-succinyldihydrolipoyllysine + Thiamin diphosphate (R03316, EC 1.2.4.2). Catalysed by multifunctional 2-oxoglutarate metabolism enzyme: kgd. Alternatively: 2-Oxoglutarate + Enzyme N6-(lipoyl)lysine <=> [Dihydrolipoyllysine-residue succinyltransferase] S-succinyldihydrolipoyllysine + CO2 (R01700, EC 1.2.4.2). Catalysed by multifunctional 2-oxoglutarate metabolism enzyme: kgd.
(2) [Dihydrolipoyllysine-residue succinyltransferase] S-succinyldihydrolipoyllysine <=> Succinyl-CoA + Enzyme N6-(dihydrolipoyl)lysine. Succinyl-CoA + Enzyme N6-(dihydrolipoyl)lysine <=> CoA + [Dihydrolipoyllysine-residue succinyltransferase] S-succinyldihydrolipoyllysine (R02570, EC 2.3.1.61). Catalysed by multifunctional 2-oxoglutarate metabolism enzyme: kgd.
(3) Enzyme N6-(dihydrolipoyl)lysine <=> Enzyme N6-(lipoyl)lysine. Enzyme N6-(dihydrolipoyl)lysine + NAD+ <=> Enzyme N6-(lipoyl)lysine + NADH + H+ (R07618, EC 1.8.1.4). Catalysed by dihydrolipoyl dehydrogenase: pdhD (C1703_10265), lpd (C1703_30910).
Alternative to steps 1-2: 2-Oxoglutarate <=> Succinyl-CoA. 2 Reduced ferredoxin + Succinyl-CoA + CO2 + 2 H+ <=> 2 Oxidized ferredoxin + 2-Oxoglutarate + CoA (R01197, EC 1.2.7.11, 1.2.7.3). Catalysed by 2-oxoglutarate/2-oxoacid ferredoxin oxidoreductase subunit alpha: korA (C1703_23185); 2-oxoglutarate/2-oxoacid ferredoxin oxidoreductase subunit beta: korB (C1703_23180).
(4) Succinyl-CoA <=> Succinate. ATP + Succinate + CoA <=> ADP + Orthophosphate + Succinyl-CoA (R00405, EC 6.2.1.5). Catalysed by succinyl-CoA synthetase alpha subunit: sucD1 (C1703_24080), sucD2 (C1703_33445); succinyl-CoA synthetase beta subunit: sucC1 (C1703_24075), sucC2 (C1703_33440).
(5) Succinate <=> Fumarate. Quinone + Succinate <=> Hydroquinone + Fumarate (R02164, EC 1.3.5.1). Catalysed by succinate dehydrogenase iron-sulfur subunit: sdhB1 (C1703_24320), sdhB2 (C1703_25680), frdB (C1703_35300).
(6) Fumarate <=> (S)-Malate. (S)-Malate <=> Fumarate + H2O (R01082, EC 4.2.1.2). Catalysed by fumarate hydratase, class II: fumC (C1703_25235).
(7) (S)-Malate => Oxaloacetate. Reaction R00342 or R00361.

[Reaction sequence 2]
(1) Pyruvate + Thiamin diphosphate => 2-(alpha-Hydroxyethyl)thiamine diphosphate. Pyruvate + Thiamin diphosphate <=> 2-(alpha-Hydroxyethyl)thiamine diphosphate + CO2 (R00014, EC 1.2.4.1). Catalysed by pyruvate dehydrogenase E1 component: aceE1 (C1703_10280), aceE2 (C1703_11330).
(2) 2-(alpha-Hydroxyethyl)thiamine diphosphate + Enzyme N6-(lipoyl)lysine <=> [Dihydrolipoyllysine-residue acetyltransferase] S-acetyldihydrolipoyllysine + Thiamin diphosphate (R03270, EC 1.2.4.1). Catalysed by pyruvate dehydrogenase E1 component: aceE1, aceE2.
(3) [Dihydrolipoyllysine-residue acetyltransferase] S-acetyldihydrolipoyllysine <=> Acetyl-CoA + Enzyme N6-(dihydrolipoyl)lysine. Acetyl-CoA + Enzyme N6-(dihydrolipoyl)lysine <=> CoA + [Dihydrolipoyllysine-residue acetyltransferase] S-acetyldihydrolipoyllysine (R02569, EC 2.3.1.12). Catalysed by pyruvate dehydrogenase E2 component (dihydrolipoyllysine-residue acetyltransferase): dlaT (C1703_10270).
Alternative to steps 1-3: Pyruvate => Acetyl-CoA. Pyruvate + CoA + NAD+ <=> Acetyl-CoA + CO2 + NADH + H+ (R00209, EC 1.2.1.104). Catalysed by pyruvate dehydrogenase E1 component: aceE1, aceE2; dihydrolipoyl dehydrogenase: pdhD, lpd; pyruvate dehydrogenase E2 component (dihydrolipoyllysine-residue acetyltransferase): dlaT. Alternatively: 2 Reduced ferredoxin + Acetyl-CoA + CO2 + 2 H+ <=> 2 Oxidized ferredoxin + Pyruvate + CoA (R01196, EC 1.2.7.11). Catalysed by 2-oxoglutarate/2-oxoacid ferredoxin oxidoreductase subunit alpha: korA; 2-oxoglutarate/2-oxoacid ferredoxin oxidoreductase subunit beta: korB.
(4) Enzyme N6-(dihydrolipoyl)lysine <=> Enzyme N6-(lipoyl)lysine. Reaction R07618 (pdhD, lpd), as in step 3 of reaction sequence 1.

[Reaction sequence 3 (genes listed for only part of it)]
(1) Oxaloacetate + Acetyl-CoA <=> Citrate. Reaction R00351.
(2) Citrate <=> Isocitrate. Reaction R01325 then R01900 or R01324.
(3) Isocitrate => 2-Oxoglutarate. Isocitrate + NADP+ <=> Oxalosuccinate + NADPH + H+ (R01899, EC 1.1.1.42). Catalysed by isocitrate dehydrogenase: icd (C1703_34995). Then: Oxalosuccinate <=> 2-Oxoglutarate + CO2 (R00268, EC 1.1.1.42). Catalysed by isocitrate dehydrogenase: icd. Alternatively: Isocitrate + NADP+ <=> 2-Oxoglutarate + CO2 + NADPH + H+ (R00267, EC 1.1.1.42). Catalysed by isocitrate dehydrogenase: icd.

The pathway described above: Citrate cycle (TCA cycle) - Streptomyces sp. Go-475
KEGG pathway stpg00020
Class: Metabolism > Carbohydrate metabolism

[Modules complete in this genome]
Citrate cycle, first carbon oxidation, oxaloacetate => 2-oxoglutarate (M00010)
Citrate cycle, second carbon oxidation, 2-oxoglutarate => oxaloacetate (M00011)
Gluconeogenesis, oxaloacetate => fructose-6P (M00003)
Pyruvate oxidation, pyruvate => acetyl-CoA (M00307)
